SRR9206144.asm1 (Gibbons-Lab/2021_microbiome_course_data): Lysine biosynthesis
Organism: an organism or community that the file does not name
5 reactions and 4 genes.
The model file names no subsystems; reactions are grouped by the subsystem or pathway that their identifiers have in BiGG, VMH, KEGG or MetaCyc, so a group may be only a fragment of its pathway.

1. Dihydrodipicolinate reductase (NADH) reversible (DHDPRx_r), EC 1.3.1.26
   2,3-Dihydrodipicolinate + H+ + NADH -> NAD+ + 2,3,4,5-Tetrahydrodipicolinate  (cytosol)
   Genes: k141_5_8

2. L-2,3,4,5-tetrahydrodipicolinate N2-acetyltransferase (THPAT), EC 2.3.1.-, 2.3.1.89
   Acetyl-CoA + H2O + 2,3,4,5-Tetrahydrodipicolinate <-> CoA + N-Acetyl-L-2-amino-6-oxopimelate  (cytosol)
   Genes: k141_132_46

3. E N-acetyl-L,L-diaminopimelate aminotransferase (ADAPAT), EC 2.6.1.-
   L-Glutamate + N-Acetyl-L-2-amino-6-oxopimelate <-> 2-Oxoglutarate + N6-Acetyl-LL-2,6-diaminoheptanedioate  (cytosol)
   Genes: k141_91_50

4. AACT
   Acetyl-CoA + 2-Oxoglutarate + H2O + 2 H+ <-> CoA + 2 Hydroxybutane 1 2 4 tricarboxylate C7H7O7  (cytosol)
   Genes: k141_62_29

5. HICITD
   Homoisocitrate C7H7O7 + NAD+ <-> 2 Oxoadipate + CO2 + 3 H+ + NADH  (cytosol)
   Genes: k141_62_29

Genes: k141_62_29, k141_91_50, k141_5_8, k141_132_46